L-threonine degradation I in an organism or community that the file does not name
Subsystem of bsubtilis (hollowjellyfish0405/GEM-Analysis-gapseq-AlphaGEM-Zebrafish), a genome-scale metabolic model of an organism or community that the file does not name. It holds 4 reactions and 6 genes.

1. L-serine ammonia-lyase, EC 4.3.1.17, 4.2.1.13
   L-Serine => Pyruvate + NH3  (cytosol)
   Genes: sp_O34607_O34607 and sp_O34635_O34635 and sp_P37946_P37946

2. propanoyl-CoA:phosphate propanoyltransferase, EC 2.3.1.222
   Phosphate + Propionyl-CoA <=> CoA + Propionyl phosphate  (cytosol)
   Genes: sp_P39646_P39646

3. L-threonine ammonia-lyase (2-oxobutanoate-forming), EC 4.3.1.19, 4.2.1.16
   L-Threonine => NH3 + 2-Oxobutyrate  (cytosol)
   Genes: sp_P37946_P37946

4. ATP:branched-chain-fatty-acid 1-phosphotransferase, EC 2.7.2.7, 2.7.2.1, 2.7.2.15, 2.7.2.14
   H+ + ATP + Isobutyrate <=> ADP + 2-Methylpropionyl phosphate  (cytosol)
   Genes: sp_P37877_P37877 or sp_P54532_P54532